One subsystem of AGORA2 Staphylococcus aureus M1060, a genome-scale metabolic model of Staphylococcus aureus M1060, version 2.01: 7 reactions and 9 genes.

reaction | equation | compartment | EC | gene rule | PMID
Formate Dehydrogenase | Formate + NAD+ => CO2 + NADH | cytosol | 1.2.1.2 | I891_RS05510 or I891_RS08300 or I891_RS05370 | -
Glycoaldehyde:CO2 ligase | CO2 + glycolaldehyde => H+ + 3-hydroxypyruvate | cytosol | 4.1.1.40 | - | -
glu-L[c]:ferredoxin oxidoreductase (transaminating) | Oxidized ferredoxin + 2 L-glutamate <=> 2-Oxoglutarate + Reduced ferredoxin + L-glutamine | cytosol | 1.4.7.1 | I891_RS06255 | -
Glyoxylate Oxidase | glyoxylate + H2O + NAD+ => 2 H+ + NADH + oxalate(2-) | cytosol | - | I891_RS04595 or I891_RS17125 | -
Glycolate dehydrogenase (NAD) | glyoxylate + H+ + NADH => glycolate + NAD+ | cytosol | 1.1.1.26 | (I891_RS05485 or I891_RS11820) and (I891_RS11820 or I891_RS05485) | -
Glycolate Dehydrogenase (NADP) | glyoxylate + H+ + NADPH => glycolate + NADP+ | cytosol | 1.1.1.79 | (I891_RS11820 or I891_RS05485) and (I891_RS11820 or I891_RS05485) | -
Phosphoglycolate Phosphatase | 2-phosphonatoglycolate(3-) + H2O => glycolate + phosphate | cytosol | 3.1.3.18 | I891_RS05570 | -

Subsystem: Glyoxylate and dicarboxylate metabolism